One subsystem of bin79.mdl (vicru93/Community-scale-metabolic-modelling-in-AD), a genome-scale metabolic model of an organism or community that the file does not name: 3 reactions and 10 genes.
The model file names no subsystems; reactions are grouped by the subsystem or pathway that their identifiers have in BiGG, VMH, KEGG or MetaCyc, so a group may be only a fragment of its pathway.

1. Pyruvate:carbon-dioxide ligase (ADP-forming), EC 6.4.1.1
   ATP + Pyruvate + H2CO3 <=> ADP + Phosphate + Oxaloacetate + H+  (cytosol)
   Genes: bin79.fa_assembly.RAST.CDS.1924 and bin79.fa_assembly.RAST.CDS.1924_mRNA
   Rhea 20847, 20845; KEGG R00344; MetaNetX MNXR102391

2. (S)-malate hydro-lyase (fumarate-forming), EC 4.2.1.2
   L-Malate <=> H2O + Fumarate  (cytosol)
   Genes: bin79.fa_assembly.RAST.CDS.1834 or bin79.fa_assembly.RAST.CDS.1833
   Rhea 12463; KEGG R01082; MetaNetX MNXR99705

3. 2-oxoglutarate:ferredoxin oxidoreductase (decarboxylating), EC 1.2.7.3
   CoA + 2-Oxoglutarate + 2 Oxidizedferredoxin => CO2 + H+ + Succinyl-CoA + 2 Reducedferredoxin  (cytosol)
   Genes: bin79.fa_assembly.RAST.CDS.1611 and bin79.fa_assembly.RAST.CDS.1779 and bin79.fa_assembly.RAST.CDS.1781 and bin79.fa_assembly.RAST.CDS.1778 and bin79.fa_assembly.RAST.CDS.1780 and bin79.fa_assembly.RAST.CDS.1610
   KEGG R01197; MetaNetX MNXR106859

Genes: bin79.fa_assembly.RAST.CDS.1924, bin79.fa_assembly.RAST.CDS.1924_mRNA, bin79.fa_assembly.RAST.CDS.1834, bin79.fa_assembly.RAST.CDS.1833, bin79.fa_assembly.RAST.CDS.1611, bin79.fa_assembly.RAST.CDS.1779, bin79.fa_assembly.RAST.CDS.1781, bin79.fa_assembly.RAST.CDS.1778, bin79.fa_assembly.RAST.CDS.1780, bin79.fa_assembly.RAST.CDS.1610

Subsystem: Citrate cycle (TCA cycle)